One subsystem of AGORA2 Escherichia coli KTE226, a genome-scale metabolic model of Escherichia coli KTE226, version 2.01: 205 reactions and 76 genes (part 2 of 2).

- H+ + Phosphatidylserine (14-methyl-hexadecanoyl, anteiso-C17) -> CO2 + Phosphatidylethanolamine (14-methyl-hexadecanoyl, anteiso-C17) in the cytosol. anteisoheptadecanoyl-phosphatidylserine decarboxylase (EC 4.1.1.65), encoded by A17Q_RS20010.
- Glycerol 3-phosphate + H+ + fa1coa,Iso-C14:0 CoA Isotetradecanoyl-CoA -> 1-isotetradecanoyl-sn-glycerol 3-phosphate (12-methyl-tridecanoyl, iso-C14) + CoA in the cytosol. isotetradecanoyl-glycerol-3-phosphate O-acyltransferase (EC 2.3.1.15), encoded by (WP_001272796.1 or A17Q_RS20710) or (A17Q_RS14715 and A17Q_RS04225).
- 1-isotetradecanoyl-sn-glycerol 3-phosphate (12-methyl-tridecanoyl, iso-C14) + fa1coa,Iso-C14:0 CoA Isotetradecanoyl-CoA -> CoA + H+ + 1,2-diisotetradecanoyl-sn-glycerol 3-phosphate (12-methyl-tridecanoyl, iso-C14) in the cytosol. isotetradecanoyl-1-acylglycerol-3-phosphate O-acyltransferase (EC 2.3.1.51), encoded by WP_001443202.1 or WP_000965712.1 or A17Q_RS04475.
- CTP + H+ + 1,2-diisotetradecanoyl-sn-glycerol 3-phosphate (12-methyl-tridecanoyl, iso-C14) -> CDP-1,2-diisotetradecanoylglycerol (12-methyl-tridecanoyl, iso-C14) + Diphosphate in the cytosol. isotetradecanoyl-phosphatidate cytidylyltransferase (EC 2.7.7.41), encoded by A17Q_RS13155 or WP_000922440.1 or A17Q_RS22160.
- CDP-1,2-diisotetradecanoylglycerol (12-methyl-tridecanoyl, iso-C14) + Glycerol 3-phosphate -> CMP + H+ + Phosphatidylglycerophosphate (12-methyltridecanoyl, iso-C14) in the cytosol. isotetradecanoyl-CDPdiacylglycerolsn-glycerol-3-phosphate 3-phosphatidyltransferase (EC 2.7.8.5), encoded by A17Q_RS13160 or A17Q_RS10710 or WP_001160187.1.
- H2O + Phosphatidylglycerophosphate (12-methyltridecanoyl, iso-C14) -> Phosphatidylglycerol (12-methyltridecanoyl, iso-C14) + phosphate in the cytosol. isotetradecanoyl-Phosphatidylglycerophosphate phosphohydrolase (EC 3.1.3.27), encoded by (A17Q_RS18145 or WP_000154049.1) or (A17Q_RS13545 or WP_001256548.1).
- CDP-1,2-diisotetradecanoylglycerol (12-methyl-tridecanoyl, iso-C14) + L-serine -> CMP + H+ + Phosphatidylserine (12-methyl-tridecanoyl, iso-C14) in the cytosol. isotetradecanoyl-CDPdiacylglycerol-serine O-phosphatidyltransferase (EC 2.7.8.8), encoded by A17Q_RS07030.
- H+ + Phosphatidylserine (12-methyl-tridecanoyl, iso-C14) -> CO2 + Phosphatidylethanolamine (12-methyl-tridecanoyl, iso-C14) in the cytosol. isotetradecanoyl-phosphatidylserine decarboxylase (EC 4.1.1.65), encoded by A17Q_RS20010.
- Glycerol 3-phosphate + H+ + fa3coa,Iso-C15:0 CoA Isopentadecanoyl-CoA -> 1-isopentadecanoyl-sn-glycerol 3-phosphate (13-methyl-tetradecanoyl, iso-C15) + CoA in the cytosol. isopentadecanoyl-glycerol-3-phosphate O-acyltransferase (EC 2.3.1.15), encoded by (WP_001272796.1 or A17Q_RS20710) or (A17Q_RS04225 and A17Q_RS14715).
- 1-isopentadecanoyl-sn-glycerol 3-phosphate (13-methyl-tetradecanoyl, iso-C15) + fa3coa,Iso-C15:0 CoA Isopentadecanoyl-CoA -> CoA + H+ + 1,2-diisopentadecanoyl-sn-glycerol 3-phosphate (13-methyl-tetradecanoyl, iso-C15) in the cytosol. isopentadecanoyl-1-acylglycerol-3-phosphate O-acyltransferase (EC 2.3.1.51), encoded by A17Q_RS04475 or WP_001443202.1 or WP_000965712.1.
- CTP + H+ + 1,2-diisopentadecanoyl-sn-glycerol 3-phosphate (13-methyl-tetradecanoyl, iso-C15) -> CDP-1,2-diisopentadecanoylglycerol (13-methyl-tetradecanoyl, iso-C15) + Diphosphate in the cytosol. isopentadecanoyl-phosphatidate cytidylyltransferase (EC 2.7.7.41), encoded by WP_000922440.1 or A17Q_RS22160 or A17Q_RS13155.
- CDP-1,2-diisopentadecanoylglycerol (13-methyl-tetradecanoyl, iso-C15) + Glycerol 3-phosphate -> CMP + H+ + Phosphatidylglycerophosphate (13-methyltetradecanoyl, iso-C15) in the cytosol. isopentadecanoyl-CDPdiacylglycerolsn-glycerol-3-phosphate 3-phosphatidyltransferase (EC 2.7.8.5), encoded by A17Q_RS10710 or A17Q_RS13160 or WP_001160187.1.
- H2O + Phosphatidylglycerophosphate (13-methyltetradecanoyl, iso-C15) -> Phosphatidylglycerol (13-methyltetradecanoyl, iso-C15) + phosphate in the cytosol. isopentadecanoyl-Phosphatidylglycerophosphate phosphohydrolase (EC 3.1.3.27), encoded by (WP_000154049.1 or A17Q_RS18145) or (A17Q_RS13545 or WP_001256548.1).
- CDP-1,2-diisopentadecanoylglycerol (13-methyl-tetradecanoyl, iso-C15) + L-serine -> CMP + H+ + Phosphatidylserine (13-methyl-tetradecanoyl, iso-C15) in the cytosol. isopentadecanoyl-CDPdiacylglycerol-serine O-phosphatidyltransferase (EC 2.7.8.8), encoded by A17Q_RS07030.
- H+ + Phosphatidylserine (13-methyl-tetradecanoyl, iso-C15) -> CO2 + Phosphatidylethanolamine (13-methyl-tetradecanoyl, iso-C15) in the cytosol. isopentadecanoyl-phosphatidylserine decarboxylase (EC 4.1.1.65), encoded by A17Q_RS20010.
- Glycerol 3-phosphate + H+ + fa6coa,Iso-C16:0 CoA Isohexadecanoyl-CoA -> 1-isohexadecanoyl-sn-glycerol 3-phosphate (14-methyl-pentadecanoyl, iso-C16) + CoA in the cytosol. isohexadecanoyl-glycerol-3-phosphate O-acyltransferase (EC 2.3.1.15), encoded by (WP_001272796.1 or A17Q_RS20710) or (A17Q_RS04225 and A17Q_RS14715).
- 1-isohexadecanoyl-sn-glycerol 3-phosphate (14-methyl-pentadecanoyl, iso-C16) + fa6coa,Iso-C16:0 CoA Isohexadecanoyl-CoA -> CoA + H+ + 1,2-diisohexadecanoyl-sn-glycerol 3-phosphate (14-methyl-pentadecanoyl, iso-C16) in the cytosol. isohexadecanoyl-1-acylglycerol-3-phosphate O-acyltransferase (EC 2.3.1.51), encoded by WP_000965712.1 or WP_001443202.1 or A17Q_RS04475.
- CTP + H+ + 1,2-diisohexadecanoyl-sn-glycerol 3-phosphate (14-methyl-pentadecanoyl, iso-C16) -> CDP-1,2-diisohexadecanoylglycerol (14-methyl-pentadecanoyl, iso-C16) + Diphosphate in the cytosol. isohexadecanoyl-phosphatidate cytidylyltransferase (EC 2.7.7.41), encoded by A17Q_RS13155 or A17Q_RS22160 or WP_000922440.1.
- CDP-1,2-diisohexadecanoylglycerol (14-methyl-pentadecanoyl, iso-C16) + Glycerol 3-phosphate -> CMP + H+ + Phosphatidylglycerophosphate (14-methylpentadecanoyl, iso-C16) in the cytosol. isohexadecanoyl-CDPdiacylglycerolsn-glycerol-3-phosphate 3-phosphatidyltransferase (EC 2.7.8.5), encoded by WP_001160187.1 or A17Q_RS10710 or A17Q_RS13160.
- H2O + Phosphatidylglycerophosphate (14-methylpentadecanoyl, iso-C16) -> Phosphatidylglycerol (14-methylpentadecanoyl, iso-C16) + phosphate in the cytosol. isohexadecanoyl-Phosphatidylglycerophosphate phosphohydrolase (EC 3.1.3.27), encoded by (WP_000154049.1 or A17Q_RS18145) or (A17Q_RS13545 or WP_001256548.1).
- CDP-1,2-diisohexadecanoylglycerol (14-methyl-pentadecanoyl, iso-C16) + L-serine -> CMP + H+ + Phosphatidylserine (14-methyl-pentadecanoyl, iso-C16) in the cytosol. isohexadecanoyl-CDPdiacylglycerol-serine O-phosphatidyltransferase (EC 2.7.8.8), encoded by A17Q_RS07030.
- H+ + Phosphatidylserine (14-methyl-pentadecanoyl, iso-C16) -> CO2 + Phosphatidylethanolamine (14-methyl-pentadecanoyl, iso-C16) in the cytosol. isohexadecanoyl-phosphatidylserine decarboxylase (EC 4.1.1.65), encoded by A17Q_RS20010.
- Glycerol 3-phosphate + fa11coa, Iso-C17:0 CoA Isoheptadecanoyl-CoA -> 1-isoheptadecanoyl-sn-glycerol 3-phosphate (15-methyl-hexadecanoyl, iso-C17) + CoA in the cytosol. isoheptadecanoyl-glycerol-3-phosphate O-acyltransferase (EC 2.3.1.15), encoded by (WP_001272796.1 or A17Q_RS20710) or (A17Q_RS04225 and A17Q_RS14715).
- 1-isoheptadecanoyl-sn-glycerol 3-phosphate (15-methyl-hexadecanoyl, iso-C17) + fa11coa, Iso-C17:0 CoA Isoheptadecanoyl-CoA -> CoA + 1,2-diisoheptadecanoyl-sn-glycerol 3-phosphate (15-methyl-hexadecanoyl, iso-C17) in the cytosol. isoheptadecanoyl-1-acylglycerol-3-phosphate O-acyltransferase (EC 2.3.1.51), encoded by WP_001443202.1 or WP_000965712.1 or A17Q_RS04475.
- CTP + H+ + 1,2-diisoheptadecanoyl-sn-glycerol 3-phosphate (15-methyl-hexadecanoyl, iso-C17) -> CDP-1,2-diisoheptadecanoylglycerol (15-methyl-hexadecanoyl, iso-C17) + Diphosphate in the cytosol. isoheptadecanoyl-phosphatidate cytidylyltransferase (EC 2.7.7.41), encoded by A17Q_RS22160 or WP_000922440.1 or A17Q_RS13155.
- CDP-1,2-diisoheptadecanoylglycerol (15-methyl-hexadecanoyl, iso-C17) + Glycerol 3-phosphate -> CMP + H+ + Phosphatidylglycerophosphate (15-methyl-hexadecanoyl, iso-C17) in the cytosol. isoheptadecanoyl-CDPdiacylglycerolsn-glycerol-3-phosphate 3-phosphatidyltransferase (EC 2.7.8.5), encoded by A17Q_RS13160 or A17Q_RS10710 or WP_001160187.1.
- H2O + Phosphatidylglycerophosphate (15-methyl-hexadecanoyl, iso-C17) -> Phosphatidylglycerol (15-methyl-hexadecanoyl, iso-C17) + phosphate in the cytosol. isoheptadecanoyl-Phosphatidylglycerophosphate phosphohydrolase (EC 3.1.3.27), encoded by (A17Q_RS18145 or WP_000154049.1) or (WP_001256548.1 or A17Q_RS13545).
- CDP-1,2-diisoheptadecanoylglycerol (15-methyl-hexadecanoyl, iso-C17) + L-serine -> CMP + H+ + Phosphatidylserine (15-methyl-hexadecanoyl, iso-C17) in the cytosol. isoheptadecanoyl-CDPdiacylglycerol-serine O-phosphatidyltransferase (EC 2.7.8.8), encoded by A17Q_RS07030.
- H+ + Phosphatidylserine (15-methyl-hexadecanoyl, iso-C17) -> CO2 + Phosphatidylethanolamine (15-methyl-hexadecanoyl, iso-C17) in the cytosol. isoheptadecanoyl-phosphatidylserine decarboxylase (EC 4.1.1.65), encoded by A17Q_RS20010.
- CTP + Glycerol 3-phosphate + H+ -> CDPglycerol + Diphosphate in the cytosol. glycerol-3-phosphate cytidylyltransferase (EC 2.7.7.39), encoded by A17Q_RS04775.
- Glycerol 3-phosphate + NAD+ <-> Dihydroxyacetone phosphate + H+ + NADH in the cytosol. Glycerol-3-Phosphate Dehydrogenase (NAD) (EC 1.1.1.94), encoded by A17Q_RS01530 or A17Q_RS01530.
- Dihydroxyacetone phosphate + H2O -> glycerone + phosphate in the cytosol. Alkaline Phosphatase (EC 3.1.3.1), encoded by (WP_001304842.1 or A17Q_RS18310) or WP_000114254.1.
- Acyl coenzyme A + Dihydroxyacetone phosphate <-> 1-acylglycerone 3-phosphate(2-) + CoA + H+ in the cytosol. Acyl-CoA:glycerone-phosphate O-acyltransferase, encoded by WP_001122785.1 or A17Q_RS20885.
- Glycerol 3-phosphate + NADP+ -> Dihydroxyacetone phosphate + H+ + NADPH in the cytosol. glycerol-3-phosphate dehydrogenase (NADP) (EC 1.1.1.94), encoded by A17Q_RS01530 or A17Q_RS01530.
- Glycerol 3-phosphate + Ubiquinone-8 -> Dihydroxyacetone phosphate + Ubiquinol-8 in the cytosol. glycerol-3-phosphate dehydrogenase (ubiquinone-8) (EC 1.1.99.5), encoded by WP_000448156.1.
- Glycerol 3-phosphate + Menaquinone 8 -> Dihydroxyacetone phosphate + Menaquinol 8 in the cytosol. glycerol-3-phosphate dehydrogenase (menaquinone-8) (EC 1.1.99.5), encoded by A17Q_RS02500 or (A17Q_RS08545 and (A17Q_RS08540 or WP_001209933.1)).
- 2-Demethylmenaquinone 8 + Glycerol 3-phosphate -> 2-Demethylmenaquinol 8 + Dihydroxyacetone phosphate in the cytosol. glycerol-3-phosphate dehydrogenase (demethylmenaquinone-8) (EC 1.1.99.5), encoded by A17Q_RS02500 or (A17Q_RS08545 and (WP_001209933.1 or A17Q_RS08540)).
- FAD + Glycerol 3-phosphate -> Dihydroxyacetone phosphate + FADH2 in the cytosol. glycerol 3 phosphate dehydrogenase FAD irreversible, encoded by (A17Q_RS08540 or WP_001209933.1) or A17Q_RS02500 or A17Q_RS08545 or WP_000448156.1.
- CDP-1,2-ditetradecanoylglycerol + L-serine -> CMP + H+ + phosphatidylserine (ditetradecanoyl, n-C14:0) in the cytosol. Phosphatidylserine syntase (n-C14:0) (EC 2.7.8.8), encoded by A17Q_RS07030.
- H+ + phosphatidylserine (ditetradecanoyl, n-C14:0) -> CO2 + phosphatidylethanolamine (ditetradecanoyl, n-C14:0) in the cytosol. Phosphatidylserine decarboxylase (n-C14:0) (EC 4.1.1.65), encoded by A17Q_RS20010.
- N-Acyl-L-amino acid + H2O <-> R total + H+ + L-2-Amino acid in the cytosol. N-Acyl-L-amino-acid amidohydrolase, encoded by WP_001277797.1.
- ATP + CoA + Pimelate -> AMP + Pimeloyl-CoA + Diphosphate in the cytosol. 6-carboxyhexanoate-CoA ligase (EC 6.2.1.14), no gene assigned.
- 1,2-Diacyl-sn-glycerol (didodecanoyl, n-C12:0) + ATP -> ADP + H+ + 1,2-didodecanoyl-sn-glycerol 3-phosphate in the cytosol. diacylglycerol kinase (n-C12:0) (EC 2.7.1.107), encoded by WP_000002907.1 or A17Q_RS20705.
- 1,2-Diacyl-sn-glycerol (ditetradecanoyl, n-C14:0) + ATP -> ADP + H+ + 1,2-ditetradecanoyl-sn-glycerol 3-phosphate in the cytosol. diacylglycerol kinase (n-C14:0) (EC 2.7.1.107), encoded by A17Q_RS20705 or WP_000002907.1.
- 1,2-Diacyl-sn-glycerol (ditetradec-7-enoyl, n-C14:1) + ATP -> ADP + H+ + 1,2-ditetradec-7-enoyl-sn-glycerol 3-phosphate in the cytosol. diacylglycerol kinase (n-C14:1) (EC 2.7.1.107), encoded by WP_000002907.1 or A17Q_RS20705.
- 1,2-Diacyl-sn-glycerol (dihexadecanoyl, n-C16:0) + ATP -> ADP + H+ + 1,2-dihexadecanoyl-sn-glycerol 3-phosphate in the cytosol. diacylglycerol kinase (n-C16:0) (EC 2.7.1.107), encoded by WP_000002907.1 or A17Q_RS20705.
- 1,2-Diacyl-sn-glycerol (dihexadec-9-enoyl, n-C16:1) + ATP -> ADP + H+ + 1,2-dihexadec-9-enoyl-sn-glycerol 3-phosphate in the cytosol. diacylglycerol kinase (n-C16:1) (EC 2.7.1.107), encoded by A17Q_RS20705 or WP_000002907.1.
- 1,2-Diacyl-sn-glycerol (dioctadecanoyl, n-C18:0) + ATP -> ADP + H+ + 1,2-dioctadecanoyl-sn-glycerol 3-phosphate in the cytosol. diacylglycerol kinase (n-C18:0) (EC 2.7.1.107), encoded by WP_000002907.1 or A17Q_RS20705.
- 1,2-Diacyl-sn-glycerol (dioctadec-11-enoyl, n-C18:1) + ATP -> ADP + H+ + 1,2-dioctadec-11-enoyl-sn-glycerol 3-phosphate in the cytosol. diacylglycerol kinase (n-C18:1) (EC 2.7.1.107), encoded by WP_000002907.1 or A17Q_RS20705.
- (2-Aminoethyl)phosphonate + CTP + H+ -> CMP-2-aminoethylphosphonate + Diphosphate in the cytosol. Ethanolamine-Phosphate Cytidylyltransferase (EC 2.7.7.14), encoded by A17Q_RS17255.
- sn-Glycero-3-phosphocholine + H2O -> Choline + Glycerol 3-phosphate + H+ in the cytosol. Glycerophosphodiester Phosphodiesterase (Glycerophosphocholine) (EC 3.1.4.2, 3.1.4.46), encoded by (A17Q_RS02350 or WP_000073572.1 or WP_000779093.1) or A17Q_RS08555.
- Choline + NADP+ <-> betaine aldehyde + H+ + NADPH in the cytosol. Choline dehydrogenase (NADP), encoded by WP_000737369.1 or A17Q_RS18490 or A17Q_RS12835 or A17Q_RS19485 or WP_000234746.1 or A17Q_RS17080 or A17Q_RS13730 or A17Q_RS01625 or A17Q_RS21555.
- cholesterol + Phosphatidylcholine -> lysophosphatidylcholine + cholesterol ester in the cytosol. Phosphatidylcholine:Sterol O-Acyltransferase (EC 2.3.1.43), encoded by WP_000524970.1 or WP_000638120.1 or A17Q_RS16670.
- 2-Acyl-Sn-Glycero-3-Phosphocholine <-> lysophosphatidylcholine in the cytosol. Lysolecithin 2,3-acylmutase, encoded by A17Q_RS03700 or WP_000071137.1.
- 1,2-Dianteisoheptadecanoyl-sn-glycerol + ATP -> ADP + H+ + 1,2-dianteisoheptadecanoyl-sn-glycerol 3-phosphate (14-methyl-hexadecanoyl, anteiso-C17) in the cytosol. anteisoheptadecanoyl-Diacylglycerol kinase (EC 2.7.1.107), encoded by A17Q_RS20705 or WP_000002907.1.
- 1,2-Dianteisopentadecanoyl-sn-glycerol + ATP -> ADP + H+ + 1,2-dianteisopentadecanoyl-sn-glycerol 3-phosphate (12-methyl-tetradecanoyl, anteiso-C15) in the cytosol. anteisopentadecanoyl-Diacylglycerol kinase (EC 2.7.1.107), encoded by WP_000002907.1 or A17Q_RS20705.
- 1,2-Diisoheptadecanoyl-sn-glycerol + ATP -> ADP + H+ + 1,2-diisoheptadecanoyl-sn-glycerol 3-phosphate (15-methyl-hexadecanoyl, iso-C17) in the cytosol. isoheptadecanoyl-Diacylglycerol kinase (EC 2.7.1.107), encoded by A17Q_RS20705 or WP_000002907.1.
- 1,2-Diisohexadecanoyl-sn-glycerol + ATP -> ADP + H+ + 1,2-diisohexadecanoyl-sn-glycerol 3-phosphate (14-methyl-pentadecanoyl, iso-C16) in the cytosol. isohexadecanoyl-Diacylglycerol kinase (EC 2.7.1.107), encoded by WP_000002907.1 or A17Q_RS20705.
- 1,2-Diisopentadecanoyl-sn-glycerol + ATP -> ADP + H+ + 1,2-diisopentadecanoyl-sn-glycerol 3-phosphate (13-methyl-tetradecanoyl, iso-C15) in the cytosol. isopentadecanoyl-Diacylglycerol kinase (EC 2.7.1.107), encoded by A17Q_RS20705 or WP_000002907.1.
- 1,2-Diisotetradecanoyl-sn-glycerol + ATP -> ADP + H+ + 1,2-diisotetradecanoyl-sn-glycerol 3-phosphate (12-methyl-tridecanoyl, iso-C14) in the cytosol. isotetradecanoyl-Diacylglycerol kinase (EC 2.7.1.107), encoded by WP_000002907.1 or A17Q_RS20705.
- 1-Acyl-sn-glycero-3-phosphoethanolamine (n-C12:0) + H2O -> laurate + sn-Glycero-3-phosphoethanolamine + H+ in the cytosol. Lysophospholipase L1 (2-acylglycerophosphoethanolamine, n-C12:0) (EC 3.1.1.5), encoded by WP_000487654.1 or A17Q_RS00370.
- sn-Glycero-3-phosphoethanolamine + H2O -> Ethanolamine + Glycerol 3-phosphate + H+ in the cytosol. Glycerophosphodiester phosphodiesterase (Glycerophosphoethanolamine) (EC 3.1.4.46), encoded by (WP_000779093.1 or WP_000073572.1 or A17Q_RS02350) or A17Q_RS08555.
- 1-Acyl-sn-glycero-3-phosphoethanolamine (n-C14:0) + H2O -> sn-Glycero-3-phosphoethanolamine + H+ + tetradecanoate (n-C14:0) in the cytosol. Lysophospholipase L1 (2-acylglycerophosphoethanolamine, n-C14:0) (EC 3.1.1.5), encoded by WP_000487654.1 or A17Q_RS00370.
- 1-Acyl-sn-glycero-3-phosphoethanolamine (n-C14:1) + H2O -> sn-Glycero-3-phosphoethanolamine + H+ + tetradecenoate (n-C14:1) in the cytosol. Lysophospholipase L1 (2-acylglycerophosphoethanolamine, n-C14:1) (EC 3.1.1.5), encoded by A17Q_RS00370 or WP_000487654.1.
- 1-Acyl-sn-glycero-3-phosphoethanolamine (n-C16:0) + H2O -> sn-Glycero-3-phosphoethanolamine + H+ + Hexadecanoate (n-C16:0) in the cytosol. Lysophospholipase L1 (2-acylglycerophosphoethanolamine, n-C16:0) (EC 3.1.1.5), encoded by WP_000487654.1 or A17Q_RS00370.
- 1-Acyl-sn-glycero-3-phosphoethanolamine (n-C16:1) + H2O -> sn-Glycero-3-phosphoethanolamine + H+ + Hexadecenoate (n-C16:1) in the cytosol. Lysophospholipase L1 (2-acylglycerophosphoethanolamine, n-C16:1) (EC 3.1.1.5), encoded by WP_000487654.1 or A17Q_RS00370.
- 1-Acyl-sn-glycero-3-phosphoethanolamine (n-C18:0) + H2O -> sn-Glycero-3-phosphoethanolamine + H+ + octadecanoate (n-C18:0) in the cytosol. Lysophospholipase L1 (2-acylglycerophosphoethanolamine, n-C18:0) (EC 3.1.1.5), encoded by WP_000487654.1 or A17Q_RS00370.
- 1-Acyl-sn-glycero-3-phosphoethanolamine (n-C18:1) + H2O -> sn-Glycero-3-phosphoethanolamine + H+ + octadecenoate (n-C18:1) in the cytosol. Lysophospholipase L1 (2-acylglycerophosphoethanolamine, n-C18:1) (EC 3.1.1.5), encoded by A17Q_RS00370 or WP_000487654.1.
- 1-Acyl-sn-glycero-3-phosphoglycerol (n-C12:0) + H2O -> laurate + Glycerophosphoglycerol + H+ in the cytosol. Lysophospholipase L1 (2-acylglycerophosphoglycerol, n-C12:0) (EC 3.1.1.5), encoded by WP_000487654.1 or A17Q_RS00370.
- Glycerophosphoglycerol + H2O -> Glycerol 3-phosphate + Glycerol + H+ in the cytosol. Glycerophosphodiester phosphodiesterase (Glycerophosphoglycerol) (EC 3.1.4.46), encoded by (WP_000073572.1 or WP_000779093.1 or A17Q_RS02350) or A17Q_RS08555.
- 1-Acyl-sn-glycero-3-phosphoglycerol (n-C14:0) + H2O -> Glycerophosphoglycerol + H+ + tetradecanoate (n-C14:0) in the cytosol. Lysophospholipase L1 (2-acylglycerophosphoglycerol, n-C14:0) (EC 3.1.1.5), encoded by WP_000487654.1 or A17Q_RS00370.
- 1-Acyl-sn-glycero-3-phosphoglycerol (n-C14:1) + H2O -> Glycerophosphoglycerol + H+ + tetradecenoate (n-C14:1) in the cytosol. Lysophospholipase L1 (2-acylglycerophosphoglycerol, n-C14:1) (EC 3.1.1.5), encoded by WP_000487654.1 or A17Q_RS00370.
- 1-Acyl-sn-glycero-3-phosphoglycerol (n-C16:0) + H2O -> Glycerophosphoglycerol + H+ + Hexadecanoate (n-C16:0) in the cytosol. Lysophospholipase L1 (2-acylglycerophosphoglycerol, n-C16:0) (EC 3.1.1.5), encoded by A17Q_RS00370 or WP_000487654.1.
- 1-Acyl-sn-glycero-3-phosphoglycerol (n-C16:1) + H2O -> Glycerophosphoglycerol + H+ + Hexadecenoate (n-C16:1) in the cytosol. Lysophospholipase L1 (2-acylglycerophosphoglycerol, n-C16:1) (EC 3.1.1.5), encoded by A17Q_RS00370 or WP_000487654.1.
- 1-Acyl-sn-glycero-3-phosphoglycerol (n-C18:0) + H2O -> Glycerophosphoglycerol + H+ + octadecanoate (n-C18:0) in the cytosol. Lysophospholipase L1 (2-acylglycerophosphoglycerol, n-C18:0) (EC 3.1.1.5), encoded by WP_000487654.1 or A17Q_RS00370.
- 1-Acyl-sn-glycero-3-phosphoglycerol (n-C18:1) + H2O -> Glycerophosphoglycerol + H+ + octadecenoate (n-C18:1) in the cytosol. Lysophospholipase L1 (2-acylglycerophosphoglycerol, n-C18:1) (EC 3.1.1.5), encoded by A17Q_RS00370 or WP_000487654.1.
- 2-dodecanoyl-sn-glycerol 3-phosphate + H2O -> laurate + Glycerol 3-phosphate + 2 H+ in the cytosol. Lysophospholipase L2 (2-acylglycerophosphotidate, n-C12:0) (EC 3.1.1.5), encoded by WP_000487654.1 or A17Q_RS00370.
- 2-tetradecanoyl-sn-glycerol 3-phosphate + H2O -> Glycerol 3-phosphate + 2 H+ + tetradecanoate (n-C14:0) in the cytosol. Lysophospholipase L2 (2-acylglycerophosphotidate, n-C14:0) (EC 3.1.1.5), encoded by WP_000487654.1 or A17Q_RS00370.
- 2-tetradec-7-enoyl-sn-glycerol 3-phosphate + H2O -> Glycerol 3-phosphate + 2 H+ + tetradecenoate (n-C14:1) in the cytosol. Lysophospholipase L2 (2-acylglycerophosphotidate, n-C14:1) (EC 3.1.1.5), encoded by A17Q_RS00370 or WP_000487654.1.
- 2-hexadecanoyl-sn-glycerol 3-phosphate + H2O -> Glycerol 3-phosphate + 2 H+ + Hexadecanoate (n-C16:0) in the cytosol. Lysophospholipase L2 (2-acylglycerophosphotidate, n-C16:0) (EC 3.1.1.5), encoded by WP_000487654.1 or A17Q_RS00370.
- 2-hexadec-9-enoyl-sn-glycerol 3-phosphate + H2O -> Glycerol 3-phosphate + 2 H+ + Hexadecenoate (n-C16:1) in the cytosol. Lysophospholipase L2 (2-acylglycerophosphotidate, n-C16:1) (EC 3.1.1.5), encoded by A17Q_RS00370 or WP_000487654.1.
- 2-octadecanoyl-sn-glycerol 3-phosphate + H2O -> Glycerol 3-phosphate + 2 H+ + octadecanoate (n-C18:0) in the cytosol. Lysophospholipase L2 (2-acylglycerophosphotidate, n-C18:0) (EC 3.1.1.5), encoded by WP_000487654.1 or A17Q_RS00370.
- 2-octadec-11-enoyl-sn-glycerol 3-phosphate + H2O -> Glycerol 3-phosphate + 2 H+ + octadecenoate (n-C18:1) in the cytosol. Lysophospholipase L2 (2-acylglycerophosphotidate, n-C18:1) (EC 3.1.1.5), encoded by WP_000487654.1 or A17Q_RS00370.
- 2-Acyl-sn-glycero-3-phosphoethanolamine (n-C12:0) + H2O -> laurate + sn-Glycero-3-phosphoethanolamine + H+ in the cytosol. Lysophospholipase L2 (2-acylglycerophosphoethanolamine, n-C12:0) (EC 3.1.1.5), encoded by WP_000487654.1 or A17Q_RS00370.
- 2-Acyl-sn-glycero-3-phosphoethanolamine (n-C14:0) + H2O -> sn-Glycero-3-phosphoethanolamine + H+ + tetradecanoate (n-C14:0) in the cytosol. Lysophospholipase L2 (2-acylglycerophosphoethanolamine, n-C14:0) (EC 3.1.1.5), encoded by WP_000487654.1 or A17Q_RS00370.
- 2-Acyl-sn-glycero-3-phosphoethanolamine (n-C14:1) + H2O -> sn-Glycero-3-phosphoethanolamine + H+ + tetradecenoate (n-C14:1) in the cytosol. Lysophospholipase L2 (2-acylglycerophosphoethanolamine, n-C14:1) (EC 3.1.1.5), encoded by A17Q_RS00370 or WP_000487654.1.
- 2-Acyl-sn-glycero-3-phosphoethanolamine (n-C16:0) + H2O -> sn-Glycero-3-phosphoethanolamine + H+ + Hexadecanoate (n-C16:0) in the cytosol. Lysophospholipase L2 (2-acylglycerophosphoethanolamine, n-C16:0) (EC 3.1.1.5), encoded by WP_000487654.1 or A17Q_RS00370.
- 2-Acyl-sn-glycero-3-phosphoethanolamine (n-C16:1) + H2O -> sn-Glycero-3-phosphoethanolamine + H+ + Hexadecenoate (n-C16:1) in the cytosol. Lysophospholipase L2 (2-acylglycerophosphoethanolamine, n-C16:1) (EC 3.1.1.5), encoded by A17Q_RS00370 or WP_000487654.1.
- 2-Acyl-sn-glycero-3-phosphoethanolamine (n-C18:0) + H2O -> sn-Glycero-3-phosphoethanolamine + H+ + octadecanoate (n-C18:0) in the cytosol. Lysophospholipase L2 (2-acylglycerophosphoethanolamine, n-C18:0) (EC 3.1.1.5), encoded by WP_000487654.1 or A17Q_RS00370.
- 2-Acyl-sn-glycero-3-phosphoethanolamine (n-C18:1) + H2O -> sn-Glycero-3-phosphoethanolamine + H+ + octadecenoate (n-C18:1) in the cytosol. Lysophospholipase L2 (2-acylglycerophosphoethanolamine, n-C18:1) (EC 3.1.1.5), encoded by A17Q_RS00370 or WP_000487654.1.
- 2-Acyl-sn-glycero-3-phosphoglycerol (n-C12:0) + H2O -> laurate + Glycerophosphoglycerol + H+ in the cytosol. Lysophospholipase L2 (2-acylglycerophosphoglycerol, n-C12:0) (EC 3.1.1.5), encoded by WP_000487654.1 or A17Q_RS00370.
- 2-Acyl-sn-glycero-3-phosphoglycerol (n-C14:0) + H2O -> Glycerophosphoglycerol + H+ + tetradecanoate (n-C14:0) in the cytosol. Lysophospholipase L2 (2-acylglycerophosphoglycerol, n-C14:0) (EC 3.1.1.5), encoded by WP_000487654.1 or A17Q_RS00370.
- 2-Acyl-sn-glycero-3-phosphoglycerol (n-C14:1) + H2O -> Glycerophosphoglycerol + H+ + tetradecenoate (n-C14:1) in the cytosol. Lysophospholipase L2 (2-acylglycerophosphoglycerol, n-C14:1) (EC 3.1.1.5), encoded by A17Q_RS00370 or WP_000487654.1.
- 2-Acyl-sn-glycero-3-phosphoglycerol (n-C16:0) + H2O -> Glycerophosphoglycerol + H+ + Hexadecanoate (n-C16:0) in the cytosol. Lysophospholipase L2 (2-acylglycerophosphoglycerol, n-C16:0) (EC 3.1.1.5), encoded by WP_000487654.1 or A17Q_RS00370.
- 2-Acyl-sn-glycero-3-phosphoglycerol (n-C16:1) + H2O -> Glycerophosphoglycerol + H+ + Hexadecenoate (n-C16:1) in the cytosol. Lysophospholipase L2 (2-acylglycerophosphoglycerol, n-C16:1) (EC 3.1.1.5), encoded by WP_000487654.1 or A17Q_RS00370.
- 2-Acyl-sn-glycero-3-phosphoglycerol (n-C18:0) + H2O -> Glycerophosphoglycerol + H+ + octadecanoate (n-C18:0) in the cytosol. Lysophospholipase L2 (2-acylglycerophosphoglycerol, n-C18:0) (EC 3.1.1.5), encoded by A17Q_RS00370 or WP_000487654.1.
- 2-Acyl-sn-glycero-3-phosphoglycerol (n-C18:1) + H2O -> Glycerophosphoglycerol + H+ + octadecenoate (n-C18:1) in the cytosol. Lysophospholipase L2 (2-acylglycerophosphoglycerol, n-C18:1) (EC 3.1.1.5), encoded by WP_000487654.1 or A17Q_RS00370.
- H2O + Serine phosphoethanolamine <-> O-phosphonatoethanaminium(1-) + H+ + L-serine in the cytosol. Serine-phosphoethanolamine ethanolaminephosphohydrolase, encoded by A17Q_RS04375.
- CTP + O-phosphonatoethanaminium(1-) + H+ -> CDP-ethanolamine(1-) + Diphosphate in the cytosol. Phosphoethanolamine Cytidyltransferase (EC 2.7.7.14), encoded by A17Q_RS17255.
- 1-alkyl 2-acylglycerol + CDP-ethanolamine(1-) + H+ -> 1-alkyl 2-acylglycerol 3-phosphoethanolamine + CMP + H2O in the cytosol. Alkyl Acylglycerol Phosphoethanolamine Transferase, encoded by A17Q_RS22610 or WP_000964134.1.
- S-Adenosyl-L-methionine + O-phosphonatoethanaminium(1-) <-> N-methylethanolaminium phosphate(1-) + S-Adenosyl-L-homocysteine + H+ in the cytosol. S-Adenosyl-L-Methionine:Ethanolamine-Phosphate N-Methyltransferase (EC 2.1.1.103), encoded by WP_000139087.1.
- N-methylethanolaminium phosphate(1-) + CTP + H+ <-> CDP-N-methylethanolamine + Diphosphate in the cytosol. CTP:N-methylethanolamine-phosphate cytidylyltransferase, encoded by A17Q_RS06425 or WP_000246149.1.

Subsystem: Glycerophospholipid metabolism